Calvin-Benson cycle in an organism or community that the file does not name
Subsystem of Model Exported from COBRA Toolbox (emilpaulitz/PCM), a genome-scale metabolic model of an organism or community that the file does not name. It holds 18 reactions and 25 genes.

reaction | equation | compartment | EC | gene rule | PMID
(S)-malate:NADP+ oxidoreductase | NADP+ + Malate <=> NADPH + Oxaloacetate + H+, proton | chloroplast | 1.1.1.82 | ATAre_2_5G56540 | -
L-Aspartate:2-oxoglutarate aminotransferase | alpha-Ketoglutarate, 2-Oxoglutarate + Aspartate <=> Glutamate + Oxaloacetate | chloroplast | 2.6.1.1 | ATAre_2_2G21970 or ATAre_2_4G38760 | -
phosphate:oxaloacetate carboxy-lyase (adding phosphate;phosphoenolpyruvate-forming) | Orthophosphate + Oxaloacetate + H+, proton => H2O, water + CO2, carbon dioxide + Phosphoenolpyruvate | chloroplast | 4.1.1.31 | - | -
D-Fructose-1,6-bisphosphate 1-phosphohydrolase | H2O, water + Fructose 1,6-bisphosphate => Orthophosphate + 2 H+, proton + D-Fructose 6-phosphate | chloroplast | 3.1.3.11 | ATAre_2_3G49240 | -
D-glyceraldehyde-3-phosphate:NAD+ oxidoreductase (phosphorylating) | NAD+ + Orthophosphate + Glyceraldehyde 3-phosphate <=> NADH + H+, proton + 3-Phospho-D-glyceroyl phosphate | chloroplast | 1.2.1.12, 1.2.1.59 | ATAre_2_1G24940 or ATAre_2_1G71160 | -
D-glyceraldehyde-3-phosphate:NADP+ oxidoreductase (phosphorylating) | NADPH + H+, proton + 3-Phospho-D-glyceroyl phosphate => NADP+ + Orthophosphate + Glyceraldehyde 3-phosphate | chloroplast | 1.2.1.13, 1.2.1.59 | ATAre_2_3G35510 or (ATAre_2_1G21700 and ATAre_2_1G41770) or (ATAre_2_1G21700 and ATAre_2_3G35510) or (ATAre_2_1G41770 and ATAre_2_3G35510) | -
D-glyceraldehyde-3-phosphate aldose-ketose-isomerase | Glyceraldehyde 3-phosphate <=> glycerone phosphate | chloroplast | 5.3.1.1 | ATAre_2_2G21030 | -
D-fructose-1,6-bisphosphate D-glyceraldehyde-3-phosphate-lyase (glycerone-phosphate-forming) | Fructose 1,6-bisphosphate <=> 4 H+, proton + glycerone phosphate + Glyceraldehyde 3-phosphate | chloroplast | 4.1.2.13 | ATAre_2_2G10140 or ATAre_2_2G21200 or ATAre_2_4G45800 | -
D-Fructose 6-phosphate:D-glyceraldehyde-3-phosphate glycolaldehyde transferase | D-Fructose 6-phosphate + Glyceraldehyde 3-phosphate <=> 2 H+, proton + Xylulose 5-phosphate + Erythrose 4-phosphate | chloroplast | 2.2.1.1 | ATAre_2_2G44090 or ATAre_2_3G55620 | -
D-xylulose-5-phosphate:thiamin diphosphate glycolaldehydetransferase; | ThPP, Thiamine pyrophosphate + 2 H+, proton + Xylulose 5-phosphate <=> Glyceraldehyde 3-phosphate + alpha,beta-Dihydroxyethyl-TPP | chloroplast | 2.2.1.1 | ATAre_2_2G44090 or ATAre_2_3G55620 | -
D-sedoheptulose-7-phosphate:thiamin diphosphate glycolaldehydetransferase | ThPP, Thiamine pyrophosphate + 2 H+, proton + Sedoheptulose 7-phosphate <=> D-Ribose 5-phosphate + alpha,beta-Dihydroxyethyl-TPP | chloroplast | 2.2.1.1 | ATAre_2_2G44090 or ATAre_2_3G55620 | -
D-ribose-5-phosphate aldose-ketose-isomerase | D-Ribose 5-phosphate <=> Ribulose 5-phosphate | chloroplast | 5.3.1.6 | ATAre_2_3G13840 | -
Ru5P kinase | Adenosine 5-triphosphate + Ribulose 5-phosphate => Adenosine 5-diphosphate + H+, proton + Ribulose 1,5-bisphosphate | chloroplast | 2.7.1.19 | ATAre_2_1G38430 | -
ATP:3-phospho-D-glycerate 1-phosphotransferase | Adenosine 5-triphosphate + 3-Phosphoglycerate <=> Adenosine 5-diphosphate + 3-Phospho-D-glyceroyl phosphate | chloroplast | 2.7.2.3 | ATAre_2_1G50420 or ATAre_2_3G21550 | -
RuBisCO | H2O, water + CO2, carbon dioxide + Ribulose 1,5-bisphosphate => 2 H+, proton + 2 3-Phosphoglycerate + rubisco carboxylation/oxygenation constraint | chloroplast | 4.1.1.39 | (AtCg00490 and ATAre_2_1G59330) or (AtCg00490 and ATAre_2_5G37690) or (AtCg00490 and ATAre_2_5G37700) or (AtCg00490 and ATAre_2_5G37710) | -
sedoheptulose 1,7-bisphosphate D-glyceraldehyde-3-phosphate-lyase | Sedoheptulose 1,7-bisphosphate <=> glycerone phosphate + Erythrose 4-phosphate | chloroplast | 4.1.2.13 | ATAre_2_2G10140 or ATAre_2_2G21200 or ATAre_2_4G45800 | -
Sedoheptulose 1,7-bisphosphate 1-phosphohydrolase | H2O, water + Sedoheptulose 1,7-bisphosphate => Orthophosphate + Sedoheptulose 7-phosphate | chloroplast | 3.1.3.11, 3.1.3.37 | ATAre_2_3G50990 | -
(S)-malate:NAD+ oxidoreductase (decarboxylating) | NAD+ + Malate => NADH + CO2, carbon dioxide + Pyruvate | chloroplast | 1.1.1.38, 1.1.1.39 | - | -

Genes: ATAre_2_5G56540, ATAre_2_2G21970, ATAre_2_4G38760, ATAre_2_3G49240, ATAre_2_2G21030, ATAre_2_3G13840, ATAre_2_1G24940, ATAre_2_1G71160, ATAre_2_3G35510, ATAre_2_1G21700, ATAre_2_1G41770, ATAre_2_2G44090, ATAre_2_3G55620, ATAre_2_2G10140, ATAre_2_2G21200, ATAre_2_4G45800, ATAre_2_1G50420, ATAre_2_3G21550, ATAre_2_3G50990, AtCg00490, ATAre_2_1G59330, ATAre_2_5G37690, ATAre_2_5G37700, ATAre_2_5G37710, ATAre_2_1G38430